Amino sugar and nucleotide sugar metabolism in Bacteroidales bacterium UBA3834
Subsystem of 1950527.0 (lanl/friendlyNets), a genome-scale metabolic model of Bacteroidales bacterium UBA3834. It holds 9 reactions and 6 genes.
The model file names no subsystems; reactions are grouped by the subsystem or pathway that their identifiers have in BiGG, VMH, KEGG or MetaCyc, so a group may be only a fragment of its pathway.

1. D-Glucosamine 1-phosphate 1,6-phosphomutase, EC 5.4.2.10
   D-Glucosamine1-phosphate ⇌ D-Glucosamine phosphate  (cytosol)
   Genes: MDA3823099.1 or MDA3822558.1

2. D-glucosamine-6-phosphate aminohydrolase (ketol isomerizing), EC 3.5.99.6
   H2O + D-Glucosamine phosphate → NH3 + D-fructose-6-phosphate  (cytosol)
   Genes: MDA3823893.1

3. N-Acetyl-D-glucosamine 1-phosphate 1,6-phosphomutase, EC 5.4.2.3
   N-Acetyl-D-glucosamine 6-phosphate → N-Acetyl-D-glucosamine1-phosphate  (cytosol)

4. UTP:N-acetyl-alpha-D-glucosamine-1-phosphate uridylyltransferase, EC 2.7.7.23
   UTP + N-Acetyl-D-glucosamine1-phosphate → PPi + UDP-N-acetylglucosamine  (cytosol)

5. UDP-N-acetyl-D-glucosamine 2-epimerase, EC 3.2.1.183, 5.1.3.14
   UDP-N-acetylglucosamine + H2O → UDP + N-Acetyl-D-mannosamine  (cytosol)
   Genes: MDA3824006.1

6. UDP-N-acetyl-D-glucosamine 2-epimerase, EC 5.1.3.14
   UDP-N-acetylglucosamine ⇌ UDP-N-acetyl-D-mannosamine  (cytosol)
   Genes: MDA3824006.1

7. Phosphoenolpyruvate:UDP-N-acetyl-D-glucosamine 1-carboxyvinyl-transferase, EC 2.5.1.7
   UDP-N-acetylglucosamine + Phosphoenolpyruvate → UDP-N-acetylglucosamine enolpyruvate + Phosphate  (cytosol)
   Genes: MDA3821139.1

8. UDP-N-acetylmuramate:NADP+ oxidoreductase, EC 1.1.1.158, 1.3.1.98
   NADPH + H+ + UDP-N-acetylglucosamine enolpyruvate → UDP-MurNAc + NADP  (cytosol)

9. UDP-N-acetyl-D-glucosamine:NAD+ 6-oxidoreductase, EC 1.1.1.136
   H2O + 2 NAD + UDP-N-acetylglucosamine ⇌ UDP-N-acetyl-D-glucosaminouronate + 2 NADH + 3 H+  (cytosol)
   Genes: MDA3821080.1